Organism: Homo sapiens
Category: Metabolic

## Summary
A triglyceride (TG, triacylglycerol, TAG, or triacylglyceride) is an ester derived from glycerol and three fatty acids. Triglycerides are the main constituents of body fat in humans and other animals, as well as vegetable fat. They are also present in the blood to enable the bidirectional transference of adipose fat and blood glucose from the liver, and are a major component of human skin oils. (Wikipedia) De novo biosynthesis of triglycerides is also known as the phosphatidic acid pathway, and it is mainly associated with the liver and adipose tissue. All membrane-localized enzymes are coloured dark green in the image. First, dihydroxyacetone phosphate (or glycerone phosphate) from glycolysis is used by the cytosolic enzyme glycerol-3-phosphate dehydrogenase [NAD(+)] to synthesize sn-glycerol 3-phosphate. Second, the mitochondrial outer membrane enzyme glycerol-3-phosphate acyltransferase esterifies an acyl-group to the sn-1 position of sn-glycerol 3-phosphate to form 1-acyl-sn-glycerol 3-phosphate (lysophosphatidic acid or LPA). The next three steps are localized to the endoplasmic reticulum membrane. The enzyme 1-acyl-sn-glycerol-3-phosphate acyltransferase converts LPA into phosphatidic acid (1,2-diacyl-sn-glycerol 3-phosphate) by esterifying an acyl-group to the sn-2 position of the glycerol backbone. Next, magnesium-dependent phosphatidate phosphatase catalyzes the conversion of phosphatidic acid into diacylglycerol. Last, the enzyme diacylglycerol O-acyltransferase synthesizes triacylglycerol from diacylglycerol and a fatty acyl-CoA.

## Steps
1. NADH + Dihydroxyacetone phosphate + Hydrogen Ion => NAD + Glycerol 3-phosphate; catalysed by Glycerol-3-phosphate dehydrogenase [NAD(+)], cytoplasmic (GPD1)
2. Octanoyl-CoA + Glycerol 3-phosphate => Coenzyme A + LPA(8:0/0:0); catalysed by Glycerol-3-phosphate acyltransferase 1, mitochondrial (GPAM)
3. LPA(8:0/0:0) + Isotetracosanoyl-CoA => Coenzyme A + PA(8:0/i-24:0); catalysed by 1-acyl-sn-glycerol-3-phosphate acyltransferase alpha (AGPAT1)
4. Water + PA(8:0/i-24:0) => DG(8:0/i-24:0/0:0) + Phosphate; catalysed by Phosphatidate phosphatase LPIN1 (LPIN1)
5. Anteisoheptadecanoyl-CoA + DG(8:0/i-24:0/0:0) => Coenzyme A + TG(8:0/i-24:0/a-17:0); catalysed by Diacylglycerol O-acyltransferase 1 (DGAT1)

## Linked pathways
Glycolysis via Dihydroxyacetone phosphate

## Proteins
Glycerol-3-phosphate acyltransferase 1, mitochondrial (GPAM, Q9HCL2); Glycerol-3-phosphate dehydrogenase [NAD(+)], cytoplasmic (GPD1, P21695); 1-acyl-sn-glycerol-3-phosphate acyltransferase alpha (AGPAT1, Q99943); Diacylglycerol O-acyltransferase 1 (DGAT1, O75907); Phosphatidate phosphatase LPIN1 (LPIN1, Q14693)

## Metabolites
Anteisoheptadecanoyl-CoA; Coenzyme A; DG(8:0/i-24:0/0:0); Dihydroxyacetone phosphate; Glycerol 3-phosphate; Hydrogen Ion; Isotetracosanoyl-CoA; LPA(8:0/0:0); NAD; NADH; Octanoyl-CoA; PA(8:0/i-24:0); Phosphate; TG(8:0/i-24:0/a-17:0); Water

## References
PMID 18238778, PMID 21873652, PMID 16214399, PMID 8944226, PMID 24549054, PMID 7772607, PMID 14702039, PMID 17974005

Pathway: De Novo Triacylglycerol Biosynthesis TG(8:0/i-24:0/a-17:0) (SMP0037850, PW038753)